A KEGG organism pathway
Organism: Mycobacterium tuberculosis KZN 4207 (Prokaryotes > Bacteria > Actinomycetota > Mycobacterium)
The steps and any description are KEGG's general ones. This genome's genes are matched to them by orthology.

[Reactions]
  Succinate + Quinone => Fumarate + Hydroquinone. Quinone + Succinate <=> Hydroquinone + Fumarate (R02164, EC 1.3.5.1). Catalysed by succinate dehydrogenase flavoprotein subunit: TBSG_00253, TBSG_03390; succinate dehydrogenase iron-sulfur subunit: TBSG_00252, TBSG_03391; succinate dehydrogenase cytochrome b subunit: TBSG_03388; succinate dehydrogenase membrane anchor subunit: TBSG_03389; succinate dehydrogenase flavoprotein subunit: TBSG_02438; succinate dehydrogenase iron-sulfur subunit: TBSG_02437; succinate dehydrogenase subunit C: TBSG_02436; succinate dehydrogenase subunit D: TBSG_02435.
  Ubiquinone + NADH + H+ => Ubiquinol + NAD+. Ubiquinone + NADH + H+ + 4 H+ <=> Ubiquinol + NAD+ + 4 H+ (R11945, EC 7.1.1.2). Catalysed by NADH-quinone oxidoreductase subunit A: TBSG_03210; NADH-quinone oxidoreductase subunit B: TBSG_03211; NADH-quinone oxidoreductase subunit C: TBSG_03212; NADH-quinone oxidoreductase subunit D: TBSG_03213; NADH-quinone oxidoreductase subunit E: TBSG_03214; NADH-quinone oxidoreductase subunit F: TBSG_03215; NADH-quinone oxidoreductase subunit G: TBSG_03216; NADH-quinone oxidoreductase subunit H: TBSG_03217; NADH-quinone oxidoreductase subunit I: TBSG_03218; NADH-quinone oxidoreductase subunit J: TBSG_03219; NADH-quinone oxidoreductase subunit K: TBSG_03220; NADH-quinone oxidoreductase subunit L: TBSG_03221; NADH-quinone oxidoreductase subunit M: TBSG_03222; NADH-quinone oxidoreductase subunit N: TBSG_03223.

[Other genes on the map]
  TBSG_00395: membrane NADH dehydrogenase ndhA [K03885; EC 1.6.5.9]
  TBSG_02151: NADH dehydrogenase ndh [K03885; EC 1.6.5.9]
  TBSG_02193: dehydrogenase [K03885; EC 1.6.5.9]
  TBSG_01797: Rieske iron-sulfur protein qcrA [K03890; EC 7.1.1.8]
  TBSG_01796: ubiquinol-cytochrome C reductase qcrB cytochrome B subunit [K03891; EC 7.1.1.8]
  TBSG_01798: ubiquinol-cytochrome C reductase qcrC cytochrome C subunit [K03889; EC 7.1.1.8]
  TBSG_02542: cytochrome C oxidase assembly factor ctaB [K02257; EC 2.5.1.141]
  TBSG_01793: conserved membrane protein [K27109; EC 7.1.1.9]
  TBSG_01799: cytochrome C oxidase subunit III ctaE [K02276; EC 7.1.1.9]
  TBSG_00931: cytochrome C oxidase polypeptide I ctaD [K02274; EC 7.1.1.9]
  TBSG_01792: transmembrane cytochrome C oxidase subunit II ctaC [K02275; EC 7.1.1.9]
  TBSG_02537: antibiotic-transport membrane ABC transporter [K02259; EC 1.17.99.9]
  TBSG_02383: membrane cytochrome D ubiquinol oxidase subunit I cydA [K00425; EC 7.1.1.7]
  TBSG_02384: membrane cytochrome D ubiquinol oxidase subunit II cydB [K00426; EC 7.1.1.7]
  TBSG_02686: ATP synthase subunit alpha atpA [K02111; EC 7.1.2.2, 7.2.2.1]
  TBSG_02684: ATP synthase subunit beta atpD [K02112; EC 7.1.2.2, 7.2.2.1]
  TBSG_02685: ATP synthase subunit gamma atpG [K02115]
  TBSG_02687: ATP synthase subunit delta atpH [K02109]
  TBSG_02683: ATP synthase subunit epsilon atpC [K02114]
  TBSG_02690: ATP synthase subunit A atpB [K02108]
  TBSG_02688: ATP synthase subunit B atpF [K02109]
  TBSG_02689: ATP synthase subunit C atpE [K02110]
  TBSG_03690: inorganic pyrophosphatase ppa [K01507; EC 3.6.1.1]
  TBSG_00992: polyphosphate kinase ppk [K00937; EC 2.7.4.1]
  TBSG_03303: transcriptional regulator pvdS [K22468; EC 2.7.4.34]

Name of this pathway: Oxidative phosphorylation - Mycobacterium tuberculosis KZN 4207
KEGG pathway mtk00190
Class: Metabolism > Energy metabolism

[Modules complete in this genome]
  Fumarate reductase, prokaryotes (M00150)
  NADH:quinone oxidoreductase, prokaryotes (M00144)
  Succinate dehydrogenase, prokaryotes (M00149)
  Cytochrome bc1 complex respiratory unit (M00151)
  Cytochrome c oxidase, prokaryotes (M00155)
  F-type ATPase, prokaryotes and chloroplasts (M00157)
